iHsaEC21_CLEAN_with_HMPV_VBOF (MSBIDynamics/HMPV-Host-VBOF): phospholipid remodeling (phosphatidylethanolamine, yeast)
Organism: an organism or community that the file does not name
3 reactions and 17 genes.
The model file names no subsystems; reactions are grouped by the subsystem or pathway that their identifiers have in BiGG, VMH, KEGG or MetaCyc, so a group may be only a fragment of its pathway.

1. RXN-15035 (RXN_45_15035), EC 3.1.1.5
   1-(oleoyl)-sn-glycero-3-phosphoethanolamine + H2O <=> sn-glycero-3-phosphoethanolamine + octadecenoate (n-C18:1) + H+  (CCO-CYTOSOL)
   Genes: PLBD2 [HS14357] or PLB1 [HS08939] or LYPLA1 [HS04458] or PLA2G4A [HS04039] or PLA2G15 [HS02451] or PNPLA6 [HS00485] or LYPLA2 [HS00297] or PLBD1 [HS13017]

2. RXN-15067 (RXN_45_15067), EC 3.1.1.4
   1-18:1-2-18:1-phosphatidylethanolamine + H2O <=> 1-(oleoyl)-sn-glycero-3-phosphoethanolamine + octadecenoate (n-C18:1) + H+  (CCO-CYTOSOL)
   Genes: HS17690 or HS17140 or HS13847 or OC90 [HS05614] or PLA2G2A [HS05099]

3. RXN-15036 (RXN_45_15036), EC 2.3.1.23
   1-(oleoyl)-sn-glycero-3-phosphoethanolamine + oleoyl-CoA <=> 1-18:1-2-18:1-phosphatidylethanolamine + CoA  (CCO-CYTOSOL)
   Genes: LPCAT4 [HS16664] or LPCAT3 [HS12746] or LPCAT1 [HS07906] or LPCAT2 [HS01567]